Drug metabolism in Bifidobacterium bifidum BGN4
Subsystem of AGORA2 Bifidobacterium bifidum BGN4, a genome-scale metabolic model of Bifidobacterium bifidum BGN4, version 2.01. It holds 14 reactions and 3 genes.

1. Glycerone Phosphate Phosphohydrolase (Fostamatinib) (ALKP_R788e)
   O2 [extracellular space] + R788 (Fostamatinib) [extracellular space] → CO2 [extracellular space] + H+ [cytosol] + phosphate [cytosol] + R406 [extracellular space]
   Genes: 484020.3.1785.peg

2. Balsalazide Microbiota azo-reduction (NADP) (BZD_AR_NADPi)
   Balsalazide + 2 H+ + 2 NADPH ⇌ 5-Aminosalicylic Acid (Mesalamine) + 4-Aminobenzoyl-Beta-Alanine + 2 NADP+  (cytosol)
   Genes: AzoR_Ec

3. Balsalazide Microbiota azo-reduction (NAD) (BZD_AR_NADi)
   Balsalazide + 2 H+ + 2 NADH ⇌ 5-Aminosalicylic Acid (Mesalamine) + 4-Aminobenzoyl-Beta-Alanine + 2 NAD+  (cytosol)
   Genes: AzoR_Ec

4. Olsalazine Microbiota azo-reduction (NADP) (OLSA_AR_NADPi)
   2 H+ + 2 NADPH + Olsalazine ⇌ 2 5-Aminosalicylic Acid (Mesalamine) + 2 NADP+  (cytosol)
   Genes: AzoR_Ec

5. Olsalazine Microbiota azo-reduction (NAD) (OLSA_AR_NADi)
   2 H+ + 2 NADH + Olsalazine ⇌ 2 5-Aminosalicylic Acid (Mesalamine) + 2 NAD+  (cytosol)
   Genes: AzoR_Ec

6. Sulfasalazine Microbiota azo-reduction (NADP) (SSZ_AR_NADPi)
   3 H+ + 2 NADPH + Sulfasalazine ⇌ 5-Aminosalicylic Acid (Mesalamine) + 2 NADP+ + Sulfapyridine  (cytosol)
   Genes: AzoR_Ec

7. Sulfasalazine Microbiota azo-reduction (NAD) (SSZ_AR_NADi)
   3 H+ + 2 NADH + Sulfasalazine ⇌ 5-Aminosalicylic Acid (Mesalamine) + 2 NAD+ + Sulfapyridine  (cytosol)
   Genes: AzoR_Ec

8. Chloramphenicol Microbiota nitroreduction (CAP_NR)
   Chloramphenicol + H+ + NADPH ⇌ H2O + NADP+ + Nitrosochloramphenicol  (cytosol)
   Genes: 484020.3.1031.peg

9. Clonazepam Microbiota nitroreduction (CZP_NR)
   Clonazepam + 3 H+ + 3 NADPH ⇌ 7-Aminoclonazepam + 2 H2O + 3 NADP+  (cytosol)
   Genes: 484020.3.1031.peg

10. Neoprontosil Microbiota azo-reduction (NADP) (NEOPRONT_AR_NADPi)
   5 H+ + 5 NADPH + Neoprontosil + 2 Ammonium ⇌ 4 H2O + 5 NADP+ + 3 Sulfanilamide  (cytosol)
   Genes: AzoR_Ec

11. Neoprontosil Microbiota azo-reduction (NAD) (NEOPRONT_AR_NADi)
   5 H+ + 5 NADH + Neoprontosil + 2 Ammonium ⇌ 4 H2O + 5 NAD+ + 3 Sulfanilamide  (cytosol)
   Genes: AzoR_Ec

12. Prontosil Microbiota azo-reduction (NADP) (PRONT_AR_NADPi)
   2 H+ + 2 NADPH + Prontosil ⇌ 2 NADP+ + Sulfanilamide + 1,2,4-Triaminobenzene  (cytosol)
   Genes: AzoR_Ec

13. Prontosil Microbiota azo-reduction (NAD) (PRONT_AR_NADi)
   2 H+ + 2 NADH + Prontosil ⇌ 2 NAD+ + Sulfanilamide + 1,2,4-Triaminobenzene  (cytosol)
   Genes: AzoR_Ec

14. Nitrazepam Microbiota nitroreduction (NZP_NR)
   3 H+ + 3 NADPH + Nitrazepam, Benzalin, Neozepam ⇌ 7-Amino Nitrozepam + 2 H2O + 3 NADP+  (cytosol)
   Genes: 484020.3.1031.peg